AGORA2 Acinetobacter baumannii MDR ZJ06: Sulfur metabolism
Organism: Acinetobacter baumannii MDR ZJ06
8 reactions and 12 genes.

reaction | equation | compartment | EC | gene rule | PMID
Adenosine phosphosulfate reductase (Menaquinol) | Menaquinol 8 + Phosphoadenosine phosphosulfate → 2 proton + Menaquinone 8 + adenosine 3,5-bismonophosphate(4-) + Sulfite | cytosol | 1.8.4.8 | 497978.4.3103_12.peg or 497978.4.729_12.peg | -
AMP,sulfite:(FAD) oxidoreductase | AMP + Flavin adenine dinucleotide oxidized + 2 proton + Sulfite ⇌ 5-adenylyl sulfate(2-) + Flavin adenine dinucleotide reduced | cytosol | 1.8.99.2 | ABZJ_RS09495 and ABZJ_RS09490 | -
sulfite reductase (NADPH2) | 5 proton + 3 Nicotinamide adenine dinucleotide phosphate - reduced + Sulfite → 3 Water + Hydrogen sulfide + 3 Nicotinamide adenine dinucleotide phosphate | cytosol | 1.8.1.2 | 497978.4.3177_14.peg | -
Sulfate adenyltransferase | ATP + GTP + Water + sulfate → 5-adenylyl sulfate(2-) + GDP + hydrogenphosphate + Diphosphate | cytosol | 2.7.7.4 | ABZJ_RS05610 and ABZJ_RS05605 | -
Taurine dioxygenase | 2-Oxoglutarate + O2 + Taurine → Aminoacetaldehyde + Carbon dioxide + proton + Sulfite + Succinate | cytosol | 1.14.11.17 | ABZJ_RS08130 | -
FMN-dependent monooxygenase taurine | Reduced FMN + O2 + Taurine → Aminoacetaldehyde + FMN + Water + proton + Sulfite | cytosol | - | ABZJ_RS00280 | -
AMP,sulfite:thioredoxin-disulfide oxidoreductase(adenosine-5-phosphosulfate-forming) | Water + Phosphoadenosine phosphosulfate + Reduced thioredoxin → AMP + 2 proton + hydrogenphosphate + Sulfite + Oxidized thioredoxin | cytosol | 1.8.4.10 | ABZJ_RS15780 and (ABZJ_RS03795 or ABZJ_RS15780) | -
Thioredoxin reductase (EC 1.8.1.9) | proton + Nicotinamide adenine dinucleotide phosphate - reduced + Oxidized thioredoxin ⇌ Nicotinamide adenine dinucleotide phosphate + Reduced thioredoxin | cytosol | 1.8.1.9 | ABZJ_RS04460 | -

Genes: ABZJ_RS09495, ABZJ_RS09490, 497978.4.3103_12.peg, 497978.4.729_12.peg, ABZJ_RS15780, ABZJ_RS03795, ABZJ_RS05610, ABZJ_RS05605, 497978.4.3177_14.peg, ABZJ_RS08130, ABZJ_RS00280, ABZJ_RS04460